One subsystem of AGORA2 Clostridium botulinum B str Eklund 17B, a genome-scale metabolic model of Clostridium botulinum B str Eklund 17B, version 2.01: 15 reactions and 15 genes.

- Dehydrosqualene + 3 FAD => 4,4-Diaponeurosporene + 3 FADH2 in the cytosol. Dehydrosqualene desaturase (EC 1.14.99.-) (EC 1.3.8.2), encoded by CB17B_RS08855.
- Glyceraldehyde 3-phosphate + H+ + Pyruvate => CO2 + 1-deoxy-D-xylulose 5-phosphate in the cytosol. 1-deoxy-D-xylulose 5-phosphate synthase (EC 4.1.3.37), encoded by 508765.6.1374.peg or 508765.6.2316.peg.
- 1-deoxy-D-xylulose 5-phosphate + H+ + NADPH <=> 2-C-methyl-D-erythritol 4-phosphate + NADP+ in the cytosol. 1-deoxy-D-xylulose reductoisomerase, reversible (EC 1.1.1.267), encoded by (CB17B_RS06155 or CB17B_RS13405) or WP_012423606.1.
- 2-C-methyl-D-erythritol 4-phosphate + CTP + H+ => 4-(cytidine 5-diphospho)-2-C-methyl-D-erythritol + Diphosphate in the cytosol. 2-C-methyl-D-erythritol 4-phosphate cytidylyltransferase (EC 2.7.7.60), encoded by CB17B_RS01050 or WP_012424611.1.
- 4-(cytidine 5-diphospho)-2-C-methyl-D-erythritol + ATP => 2-phospho-4-(cytidine 5-diphospho)-2-C-methyl-D-erythritol + ADP + H+ in the cytosol. 4-(cytidine 5-diphospho)-2-C-methyl-D-erythritol kinase (EC 2.7.1.148), encoded by CB17B_RS02310.
- 2-phospho-4-(cytidine 5-diphospho)-2-C-methyl-D-erythritol => 2-C-methyl-D-erythritol 2,4-cyclodiphosphate + CMP in the cytosol. 2-C-methyl-D-erythritol 2,4-cyclodiphosphate synthase (EC 4.6.1.12), encoded by WP_012425098.1 or CB17B_RS01735.
- 2-C-methyl-D-erythritol 2,4-cyclodiphosphate + NADH => 1-hydroxy-2-methyl-2-(E)-butenyl 4-diphosphate + H2O + NAD+ in the cytosol. 2C-methyl-D-erythritol 2,4 cyclodiphosphate dehydratase (EC 1.17.7.1), encoded by CB17B_RS06165.
- 1-hydroxy-2-methyl-2-(E)-butenyl 4-diphosphate + H+ + NADH => Dimethylallyl diphosphate + H2O + NAD+ in the cytosol. 1-hydroxy-2-methyl-2-(E)-butenyl 4-diphosphate reductase (dmpp) (EC 1.17.1.2), encoded by WP_012422698.1 or CB17B_RS08725.
- 1-hydroxy-2-methyl-2-(E)-butenyl 4-diphosphate + H+ + NADPH <=> Dimethylallyl diphosphate + H2O + NADP+ in the cytosol. 4-hydroxy-3-methylbut-2-enyl diphosphate reductase (NADP), reversible (EC 1.17.1.2), encoded by WP_012422698.1 or CB17B_RS08725.
- Dimethylallyl diphosphate + Leachianone G <=> Diphosphate + Sophoraflavanone G in the cytosol. dimethylallyl-diphosphate:leachianone-G 2-dimethylallyltransferase, encoded by CB17B_RS08785.
- 1-hydroxy-2-methyl-2-(E)-butenyl 4-diphosphate + H+ + NADH => H2O + Isopentenyl diphosphate + NAD+ in the cytosol. 1-hydroxy-2-methyl-2-(E)-butenyl 4-diphosphate reductase (ipdp) (EC 1.17.1.2), encoded by CB17B_RS08725 or WP_012422698.1.
- all-trans-Heptaprenyl diphosphate + Isopentenyl diphosphate => all-trans-Octaprenyl diphosphate + Diphosphate in the cytosol. all-trans-Heptaprenyltransferase (EC 2.5.1.90), no gene assigned.
- all-trans-Hexaprenyl diphosphate + Isopentenyl diphosphate => all-trans-Heptaprenyl diphosphate + Diphosphate in the cytosol. trans-hexaprenyltranstransferase (EC 2.5.1.30), no gene assigned.
- Farnesyl diphosphate + 3 Isopentenyl diphosphate => all-trans-Hexaprenyl diphosphate + 3 Diphosphate in the cytosol. Hexaprenyl-pyrophosphate-synthase (EC 2.5.1.83), no gene assigned.
- 1-hydroxy-2-methyl-2-(E)-butenyl 4-diphosphate + H+ + NADPH => H2O + Isopentenyl diphosphate + NADP+ in the cytosol. isopentenyl-diphosphateNAD(P)+ oxidoreductase (EC 1.17.1.2), encoded by WP_012422698.1 or CB17B_RS08725.

Subsystem: Terpenoid backbone biosynthesis